One subsystem of 1017.4 (emmamglass/ProbioticsAndWomensHealth), a genome-scale metabolic model of Capnocytophaga gingivalis: 6 reactions and 7 genes.
The model file names no subsystems; reactions are grouped by the subsystem or pathway that their identifiers have in BiGG, VMH, KEGG or MetaCyc, so a group may be only a fragment of its pathway.
Identifiers like cgh:CGC50_08045 are KEGG genes, often of other species, which seem to stand in for this genome's matching genes.

1. Fructose-Bisphosphate Aldolase, Putative, EC 4.1.2.13
   Glycerone-phosphate + Glyceraldehyde3-phosphate ⇌ D-fructose-1,6-bisphosphate  (cytosol)
   Genes: cgh:CGC50_08045 or cgh:CGC50_13070

2. Phosphofructokinase, EC 2.7.1.11
   D-fructose-6-phosphate + ATP ⇌ ADP + H+ + D-fructose-1,6-bisphosphate  (cytosol)
   Genes: cgh:CGC50_01575

3. Fructose-1,6-Bisphosphatase, Putative / D-Fructose-1,6-Bisphosphate 1-Phosphohydrolase, Putative / Fbpase, Putative, EC 3.1.3.11
   H2O + D-fructose-1,6-bisphosphate ⇌ Phosphate + D-fructose-6-phosphate  (cytosol)
   Genes: cgh:CGC50_13605

4. 5,10-methylenetetrahydromethanopterin:glycine hydroxymethyltransferase, EC 2.1.2.-, 2.1.2.1
   H4MPT + L-Serine ⇌ 5,10-Methylenetetrahydromethanopterin + H2O + Glycine  (cytosol)
   Genes: cgh:CGC50_13425

5. 5,10-Methylenetetrahydromethanopterin:coenzyme-F420 oxidoreductase, EC 1.5.98.2, 1.5.99.11
   Reduced coenzyme F420 + 5,10-Methylenetetrahydromethanopterin ⇌ Coenzyme F420 + 5-Methyl-H4MPT + H+  (cytosol)
   Genes: agm:DCE93_00245

6. Coenzyme B:coenzyme M:methanophenazine oxidoreductase, EC 1.8.98.1
   CoM-S-S-CoB + Dihydromethanophenazine ⇌ HTP + Methanophenazine + CoM  (cytosol)
   Genes: cgh:CGC50_13120

Genes: cgh:CGC50_08045, cgh:CGC50_13070, cgh:CGC50_01575, cgh:CGC50_13425, cgh:CGC50_13120, agm:DCE93_00245, cgh:CGC50_13605

Subsystem: Methane metabolism